NT5040 (franciscozorrilla/melanie_screen_GEMs): Murein Biosynthesis
Organism: an organism or community that the file does not name
8 reactions and 3 genes.
The model file names no subsystems; reactions are grouped by the subsystem or pathway that their identifiers have in BiGG, VMH, KEGG or MetaCyc, so a group may be only a fragment of its pathway.

- 2 Undecaprenyl-diphospho-N-acetylmuramoyl-(N-acetylglucosamine)-L-ala-D-glu-meso-2,6-diaminopimeloyl-D-ala-D-ala [cytosol] -> 2 H+ [cytosol] + 2 Undecaprenyl diphosphate [cytosol] + Two linked disacharide pentapeptide murein units (uncrosslinked, middle of chain) [periplasm]. Murein polymerizing transglycosylase, encoded by NZ_DS499551_1_41.
- Two linked disacharide pentapeptide murein units (uncrosslinked, middle of chain) -> D-Alanine + Two disacharide linked murein units, pentapeptide crosslinked tetrapeptide (A2pm->D-ala) (middle of chain) in the periplasm. Murein crosslinking transpeptidase 1A:(A2pm->D-ala) (periplasm), encoded by NZ_DS499516_1_178.
- H2O + Two disacharide linked murein units, pentapeptide crosslinked tetrapeptide (A2pm->D-ala) (middle of chain) -> D-Alanine + Two disacharide linked murein units, tetrapeptide corsslinked tetrapeptide (A2pm->D-ala) (middle of chain) in the periplasm. Murein D,D-carboxypeptidase (murein5px4p) (periplasm) (EC 3.4.16.4), encoded by NZ_DS499533_1_14.
- Two linked disacharide pentapeptide murein units (uncrosslinked, middle of chain) -> D-Alanyl-D-alanine + Two disacharide linked murein units, pentapeptide corsslinked tripeptide (A2pm->A2pm) (middle of chain) in the periplasm. Murein crosslinking transpeptidase 1B:(A2pm->A2pm) (periplasm), encoded by NZ_DS499516_1_178.
- H2O + Two disacharide linked murein units, pentapeptide corsslinked tripeptide (A2pm->A2pm) (middle of chain) -> D-Alanyl-D-alanine + Two disacharide linked murein units, tripeptide crosslinked tripeptide (A2pm->A2pm) (middle of chain) in the periplasm. Murein L,D-carboxypeptidase (murein5px3p) (periplasm) (EC 3.4.17.13), no gene assigned.
- H2O + Two linked disacharide pentapeptide murein units (uncrosslinked, middle of chain) -> D-Alanine + Two linked disacharide pentapeptide and tetrapeptide murein units (uncrosslinked, middle of chain) in the periplasm. Murein D,D-carboxypeptidase (murein5p5p) (periplasm) (EC 3.4.16.4), encoded by NZ_DS499533_1_14.
- H2O + Two linked disacharide pentapeptide and tetrapeptide murein units (uncrosslinked, middle of chain) -> D-Alanine + Two linked disacharide tetrapeptide murein units (uncrosslinked, middle of chain) in the periplasm. Murein D,D-carboxypeptidase (murein5p4p) (periplasm) (EC 3.4.16.4), encoded by NZ_DS499533_1_14.
- H2O + Two linked disacharide tetrapeptide murein units (uncrosslinked, middle of chain) -> D-Alanine + Two linked disacharide tetrapeptide and tripeptide murein units (uncrosslinked, middle of chain) in the periplasm. Murein L,D-carboxypeptidase (murein4p4p) (periplasm) (EC 3.4.17.13), no gene assigned.

Genes: NZ_DS499516_1_178, NZ_DS499533_1_14, NZ_DS499551_1_41